Staphylococcus_aureus_subsp._aureus_COL_SEED_model (yw595/SEED): Lysine Biosynthesis DAP Pathway
Organism: Staphylococcus aureus subsp. aureus COL
8 reactions and 9 genes.

- H2O + N-acetyl-LL-2,6-diaminopimelate <-> Acetate + LL-2,6-Diaminopimelate in the cytosol. N6-Acetyl-LL-2,6-diaminoheptanedioate amidohydrolase (EC 3.5.1.47), encoded by peg.1614.
- LL-2,6-Diaminopimelate <-> meso-2,6-Diaminopimelate in the cytosol. LL-2,6-Diaminoheptanedioate 2-epimerase (EC 5.1.1.7), encoded by peg.1615.
- H+ + meso-2,6-Diaminopimelate -> CO2 + L-Lysine in the cytosol. meso-2,6-Diaminoheptanedioate carboxy-lyase (EC 4.1.1.20), encoded by peg.1616.
- Pyruvate + L-Aspartate4-semialdehyde -> 2 H2O + H+ + Dihydrodipicolinate in the cytosol. L-Aspartate-4-semialdehyde hydro-lyase (adding pyruvate and (EC 4.2.1.52), encoded by peg.1611.
- NADP + tetrahydrodipicolinate <-> NADPH + H+ + Dihydrodipicolinate in the cytosol. 2,3,4,5-Tetrahydrodipicolinate:NADP+ oxidoreductase (EC 1.3.1.26), encoded by peg.1612.
- H2O + Acetyl-CoA + tetrahydrodipicolinate <-> CoA + L-2-Acetamido-6-oxopimelate in the cytosol. Acetyl-CoA:L-2,3,4,5-tetrahydrodipicolinate N2-acetyltransferase (EC 2.3.1.89), encoded by peg.1613.
- 2-Oxoglutarate + N-acetyl-LL-2,6-diaminopimelate <-> L-Glutamate + L-2-Acetamido-6-oxopimelate in the cytosol. Acetyl-L,L-diaminopimelate aminotransferase (EC 2.6.1.-), encoded by peg.1227.
- 2-Oxoglutarate + N-Succinyl-L-2,6-diaminopimelate <-> L-Glutamate + N-Succinyl-L-2-amino-6-oxopimelate in the cytosol. N-Succinyl-L-2,6-diaminoheptanedioate:2-ocoglytarate (EC 2.6.1.17), encoded by (peg.1112) or (peg.1888).